Organism: Caenorhabditis elegans
Category: Metabolic

## Summary
A triglyceride (TG, triacylglycerol, TAG, or triacylglyceride) is an ester derived from glycerol and three fatty acids. Triglycerides are the main constituents of body fat in humans and other animals, as well as vegetable fat (Wikipedia). De novo biosynthesis of triglycerides is also known as the phosphatidic acid pathway. All membrane-localized enzymes are coloured dark green in the image. First, dihydroxyacetone phosphate (or glycerone phosphate) from glycolysis is used by the cytoplasmic enzyme glycerol-3-phosphate dehydrogenase [NAD(+)] to synthesize sn-glycerol 3-phosphate. Second, the mitochondrial outer membrane enzyme glycerol-3-phosphate acyltransferase esterifies an acyl-group to the sn-1 position of sn-glycerol 3-phosphate to form 1-acyl-sn-glycerol 3-phosphate (lysophosphatidic acid or LPA). The next three steps are localized to the endoplasmic reticulum membrane. The enzyme 1-acyl-sn-glycerol-3-phosphate acyltransferase converts LPA into phosphatidic acid (1,2-diacyl-sn-glycerol 3-phosphate) by esterifying an acyl-group to the sn-2 position of the glycerol backbone. Next, phosphatidate phosphatase catalyzes the conversion of phosphatidic acid into diacylglycerol. Last, the enzyme diacylglycerol O-acyltransferase synthesizes triacylglycerol from diacylglycerol and a fatty acyl-CoA.

## Reactions and transport
1. NADH + Dihydroxyacetone phosphate + Hydrogen Ion => NAD + Glycerol 3-phosphate; catalysed by Glycerol-3-phosphate dehydrogenase [NAD(+)], cytoplasmic (gpdh-2)
2. gamma-Linolenoyl-CoA + Glycerol 3-phosphate => Coenzyme A + LPA(18:3(6Z,9Z,12Z)/0:0); catalysed by Probable glycerol-3-phosphate acyltransferase, mitochondrial (acl-6)
3. Transport: LPA(18:3(6Z,9Z,12Z)/0:0) [Mitochondrial Outer Membrane] => LPA(18:3(6Z,9Z,12Z)/0:0) [Endoplasmic Reticulum Membrane]
4. Dihomo-gamma-Linolenoyl-CoA + LPA(18:3(6Z,9Z,12Z)/0:0) => Coenzyme A + PA(18:3(6Z,9Z,12Z)/20:3(8Z,11Z,14Z)); catalysed by Putative 1-acyl-sn-glycerol-3-phosphate acyltransferase acl-1 (acl-1)
5. PA(18:3(6Z,9Z,12Z)/20:3(8Z,11Z,14Z)) + Water => DG(18:3(6Z,9Z,12Z)/20:3(8Z,11Z,14Z)/0:0) + Phosphate; catalysed by LiPIN (Mammalian lipodystrophy associated) homolog (lpin-1)
6. Dihomo-gamma-Linolenoyl-CoA + DG(18:3(6Z,9Z,12Z)/20:3(8Z,11Z,14Z)/0:0) => Coenzyme A + TG(18:3(6Z,9Z,12Z)/20:3(8Z,11Z,14Z)/20:3(8Z,11Z,14Z)); catalysed by O-acyltransferase (mboa-2)

## Linked pathways
Glycolysis via Dihydroxyacetone phosphate

## Proteins
Probable glycerol-3-phosphate dehydrogenase 2 (gpdh-2, P34517); O-acyltransferase (mboa-2, Q9NCE1); LiPIN (Mammalian lipodystrophy associated) homolog (lpin-1, Q9XXT5); Putative 1-acyl-sn-glycerol-3-phosphate acyltransferase acl-1 (acl-1, Q93841); Probable glycerol-3-phosphate acyltransferase, mitochondrial (acl-6, Q22949)

## Metabolites
Coenzyme A; DG(18:3(6Z,9Z,12Z)/20:3(8Z,11Z,14Z)/0:0); Dihomo-gamma-Linolenoyl-CoA; Dihydroxyacetone phosphate; Glycerol 3-phosphate; Hydrogen Ion; LPA(18:3(6Z,9Z,12Z)/0:0); NAD; NADH; PA(18:3(6Z,9Z,12Z)/20:3(8Z,11Z,14Z)); Phosphate; TG(18:3(6Z,9Z,12Z)/20:3(8Z,11Z,14Z)/20:3(8Z,11Z,14Z)); Water; gamma-Linolenoyl-CoA

Pathway: De Novo Triacylglycerol Biosynthesis TG(18:3(6Z,9Z,12Z)/20:3(8Z,11Z,14Z)/20:3(8Z,11Z,14Z)) (SMP0086310, PW087329)